# Cardiolipin Biosynthesis CL(22:5(7Z,10Z,13Z,16Z,19Z)/18:2(9Z,12Z)/22:5(7Z,10Z,13Z,16Z,19Z)/22:5(7Z,10Z,13Z,16Z,19Z)) (SMP0072525, PW073541)

Organism: Mus musculus
Category: Metabolite Pathway / Metabolic
Propagated by homology from SMP0030107

## Steps
1. NADH + Dihydroxyacetone phosphate + Hydrogen Ion => NAD + Glycerol 3-phosphate; enzyme: Glycerol-3-phosphate dehydrogenase [NAD(+)], cytoplasmic (Gpd1)
2. Clupanodonoyl-CoA + Glycerol 3-phosphate => Coenzyme A + LPA(22:5(7Z,10Z,13Z,16Z,19Z)/0:0); enzyme: Glycerol-3-phosphate acyltransferase 1, mitochondrial (Gpam)
3. Linoleoyl-CoA + LPA(22:5(7Z,10Z,13Z,16Z,19Z)/0:0) => PA(22:5(7Z,10Z,13Z,16Z,19Z)/18:2(9Z,12Z)) + Coenzyme A; enzyme: 1-acyl-sn-glycerol-3-phosphate acyltransferase epsilon (Agpat5)
4. Transport: PA(22:5(7Z,10Z,13Z,16Z,19Z)/18:2(9Z,12Z)) [Mitochondrial Outer Membrane] => PA(22:5(7Z,10Z,13Z,16Z,19Z)/18:2(9Z,12Z)) [Mitochondrial Inner Membrane]
5. PA(22:5(7Z,10Z,13Z,16Z,19Z)/18:2(9Z,12Z)) + Cytidine triphosphate => CDP-DG(22:5(7Z,10Z,13Z,16Z,19Z)/18:2(9Z,12Z)) + Pyrophosphate; enzyme: Phosphatidate cytidylyltransferase 2 (Cds2); EC 2.7.7.41
6. CDP-DG(22:5(7Z,10Z,13Z,16Z,19Z)/18:2(9Z,12Z)) + Glycerol 3-phosphate => Cytidine monophosphate + PGP(22:5(7Z,10Z,13Z,16Z,19Z)/18:2(9Z,12Z)); enzyme: CDP-diacylglycerol--glycerol-3-phosphate 3-phosphatidyltransferase, mitochondrial (Pgs1); EC 2.7.8.5
7. Water + PGP(22:5(7Z,10Z,13Z,16Z,19Z)/18:2(9Z,12Z)) => Phosphate + PG(22:5(7Z,10Z,13Z,16Z,19Z)/18:2(9Z,12Z)); enzyme: Phosphatidylglycerophosphatase and protein-tyrosine phosphatase 1 (Ptpmt1)
8. CDP-DG(22:5(7Z,10Z,13Z,16Z,19Z)/22:5(7Z,10Z,13Z,16Z,19Z)) + PG(22:5(7Z,10Z,13Z,16Z,19Z)/18:2(9Z,12Z)) => Cytidine monophosphate + CL(22:5(7Z,10Z,13Z,16Z,19Z)/18:2(9Z,12Z)/22:5(7Z,10Z,13Z,16Z,19Z)/22:5(7Z,10Z,13Z,16Z,19Z)); enzyme: Cardiolipin synthase (CMP-forming) (Crls1)

## Linked pathways
Glycolysis via Dihydroxyacetone phosphate

## Proteins
Glycerol-3-phosphate acyltransferase 1, mitochondrial (Gpam, Q61586); Phosphatidylglycerophosphatase and protein-tyrosine phosphatase 1 (Ptpmt1, Q66GT5); CDP-diacylglycerol--glycerol-3-phosphate 3-phosphatidyltransferase, mitochondrial (Pgs1, Q8BHF7); Phosphatidate cytidylyltransferase 2 (Cds2, Q99L43); 1-acyl-sn-glycerol-3-phosphate acyltransferase epsilon (Agpat5, Q9D1E8); Cardiolipin synthase (CMP-forming) (Crls1, Q80ZM8); Glycerol-3-phosphate dehydrogenase [NAD(+)], cytoplasmic (Gpd1, P13707)

## Metabolites
CDP-DG(22:5(7Z,10Z,13Z,16Z,19Z)/18:2(9Z,12Z)); CDP-DG(22:5(7Z,10Z,13Z,16Z,19Z)/22:5(7Z,10Z,13Z,16Z,19Z)); CL(22:5(7Z,10Z,13Z,16Z,19Z)/18:2(9Z,12Z)/22:5(7Z,10Z,13Z,16Z,19Z)/22:5(7Z,10Z,13Z,16Z,19Z)); Clupanodonoyl-CoA; Coenzyme A; Cytidine monophosphate; Cytidine triphosphate; Dihydroxyacetone phosphate; Glycerol 3-phosphate; Hydrogen Ion; LPA(22:5(7Z,10Z,13Z,16Z,19Z)/0:0); Linoleoyl-CoA; NAD; NADH; PA(22:5(7Z,10Z,13Z,16Z,19Z)/18:2(9Z,12Z)); PG(22:5(7Z,10Z,13Z,16Z,19Z)/18:2(9Z,12Z)); PGP(22:5(7Z,10Z,13Z,16Z,19Z)/18:2(9Z,12Z)); Phosphate; Pyrophosphate; Water

## Description
Cardiolipin (CL) is an important component of the inner mitochondrial membrane where it constitutes about 20% of the total lipid composition. It is essential for the optimal function of numerous enzymes that are involved in mitochondrial energy metabolism (Wikipedia). Cardiolipin biosynthesis occurs mainly in the mitochondria, but there also exists an alternative synthesis route for CDP-diacylglycerol that takes place in the endoplasmic reticulum. This second route may supplement this pathway. All membrane-localized enzymes are coloured dark green in the image. First, dihydroxyacetone phosphate (or glycerone phosphate) from glycolysis is used by the cytosolic enzyme glycerol-3-phosphate dehydrogenase [NAD(+)] to synthesize sn-glycerol 3-phosphate. Second, the mitochondrial outer membrane enzyme glycerol-3-phosphate acyltransferase esterifies an acyl-group to the sn-1 position of sn-glycerol 3-phosphate to form 1-acyl-sn-glycerol 3-phosphate (lysophosphatidic acid or LPA). Third, the enzyme 1-acyl-sn-glycerol-3-phosphate acyltransferase converts LPA into phosphatidic acid (PA or 1,2-diacyl-sn-glycerol 3-phosphate) by esterifying an acyl-group to the sn-2 position of the glycerol backbone. PA is then transferred to the inner mitochondrial membrane to continue cardiolipin synthesis. Fourth, magnesium-dependent phosphatidate cytidylyltransferase catalyzes the conversion of PA into CDP-diacylglycerol. Fifth, CDP-diacylglycerol--glycerol-3-phosphate 3-phosphatidyltransferase synthesizes phosphatidylglycerophosphate (PGP). Sixth, phosphatidylglycerophosphatase and protein-tyrosine phosphatase dephosphorylates PGP to form phosphatidylglycerol (PG). Last, cardiolipin synthase catalyzes the synthesis of cardiolipin by transferring a phosphatidyl group from a second CDP-diacylglycerol to PG. It requires a divalent metal cation cofactor.

## References
PMID 22409430